TRUNC_070 (petemeng/metagenomics-best-practices): L-ornithine degradation II (Stickland reaction)
Organism: an organism or community that the file does not name
6 reactions and 2 genes.

- L-Glutamine <-> D-Glutamine in the cytosol. glutamine racemase (EC 5.1.1.10, 5.1.1.1), encoded by TRUNC_070__k141_50134_106.
- L-Serine <-> D-Serine in the cytosol. serine racemase (EC 5.1.1.10, 5.1.1.1), encoded by TRUNC_070__k141_50134_106.
- Ornithine <-> D-Ornithine in the cytosol. ornithine racemase (EC 5.1.1.10, 5.1.1.1), encoded by TRUNC_070__k141_50134_106.
- L-Cysteine <-> D-Cysteine in the cytosol. 2-Amino-3-mercaptopropionic acid racemase (EC 5.1.1.10, 5.1.1.1), encoded by TRUNC_070__k141_50134_106.
- Carbamoylphosphate + Ornithine -> H+ + Phosphate + Citrulline in the cytosol. Carbamoyl-phosphate:L-ornithine carbamoyltransferase (EC 2.1.3.3), encoded by TRUNC_070__k141_50134_85.
- L-Amino acid <-> D-Amino acid in the cytosol. amino-acid racemase (EC 5.1.1.10, 5.1.1.1), encoded by TRUNC_070__k141_50134_106.

Genes: TRUNC_070__k141_50134_106, TRUNC_070__k141_50134_85